One subsystem of AGORA2 Pseudomonas aeruginosa 19BR, a genome-scale metabolic model of Pseudomonas aeruginosa 19BR, version 2.01: 29 reactions and 69 genes.
Reactions are grouped by the subsystem they have in other AGORA2 strains.

1. alcohol dehydrogenase (ethanol), EC 1.1.1.1, 1.1.1.71
   Ethanol + Nicotinamide adenine dinucleotide <=> Acetaldehyde + proton + Nicotinamide adenine dinucleotide - reduced  (cytoplasm)
   Genes: WP_003118209.1 or IAI_RS0111045 or IAI_RS0105985 or IAI_RS0110425 or WP_003113628.1 or IAI_RS0129700 or IAI_RS0130945 or IAI_RS0107445 or IAI_RS0111655 or IAI_RS0112185 or WP_009876076.1 or WP_009876076.1 or IAI_RS0112185 or IAI_RS0111655 or IAI_RS0130945 or IAI_RS0107445 or WP_003113628.1 or IAI_RS0129700 or IAI_RS0110425 or IAI_RS0105985 or IAI_RS0111045 or WP_003118209.1

2. Aldehyde Dehydrogenase (Acetaldehyde, NAD), EC 1.2.1.3, 1.2.1.5
   Acetaldehyde + Water + Nicotinamide adenine dinucleotide => Acetate + 2 proton + Nicotinamide adenine dinucleotide - reduced  (cytoplasm)
   Genes: WP_019726029.1 or WP_003113043.1 or IAI_RS0110390 or WP_019726221.1 or WP_003123478.1 or WP_003117412.1 or WP_003107137.1 or IAI_RS0123830 or IAI_RS0101880 or IAI_RS0122985 or WP_003120440.1 or WP_003083788.1 or IAI_RS0107440 or IAI_RS0101115 or WP_003160203.1 or WP_003112672.1 or WP_003118247.1 or WP_003101377.1 or WP_003086325.1 or WP_003098285.1 or IAI_RS0130340

3. Acetyl Coenzyme A Synthetase, EC 6.2.1.1
   Acetate + ATP + Coenzyme A => Acetyl-CoA + AMP + Diphosphate  (cytoplasm)
   Genes: IAI_RS0127305 or WP_003095161.1 or IAI_RS0104610 or WP_003110260.1

4. pyruvate dehydrogenase (dihydrolipoamide) reversible, EC 2.3.1.12
   S-Acetyldihydrolipoamide + Coenzyme A <=> Acetyl-CoA + dihydrolipoamide  (cytoplasm)
   Genes: IAI_RS0128775 or IAI_RS0123645

5. pyruvate dehydrogenase (dihydrolipoamide dehydrogenase), EC 1.8.1.4
   dihydrolipoamide + Nicotinamide adenine dinucleotide => proton + lipoamide + Nicotinamide adenine dinucleotide - reduced  (cytoplasm)
   Genes: IAI_RS0112060 or IAI_RS0127820 or IAI_RS0108295

6. aldehyde dehydrogenase D glyceraldehyde NAD
   D-Glyceraldehyde + Water + Nicotinamide adenine dinucleotide => D-glycerate + 2 proton + Nicotinamide adenine dinucleotide - reduced  (cytoplasm)
   Genes: WP_003107137.1 or IAI_RS0123830 or IAI_RS0122985 or IAI_RS0101880 or WP_003120440.1 or WP_003083788.1 or WP_003117412.1 or WP_003113043.1 or WP_019726029.1 or IAI_RS0110390 or WP_003123478.1 or WP_019726221.1 or WP_003086325.1 or WP_003098285.1 or IAI_RS0130340 or WP_003101377.1 or WP_003160203.1 or WP_003112672.1 or WP_003118247.1 or IAI_RS0107440 or IAI_RS0101115

7. Enolase, EC 4.2.1.11
   D-Glycerate 2-phosphate <=> Water + Phosphoenolpyruvate  (cytoplasm)
   Genes: 1051003.3.4119_3.peg

8. Pyruvate Kinase, EC 2.7.1.40
   ADP + proton + Phosphoenolpyruvate => ATP + Pyruvate  (cytoplasm)
   Genes: 1051003.3.1564_36.peg or 1051003.3.4901_36.peg

9. L-Lactate Dehydrogenase, EC 1.1.1.27
   L-lactate + Nicotinamide adenine dinucleotide <=> proton + Nicotinamide adenine dinucleotide - reduced + Pyruvate  (cytoplasm)
   Genes: IAI_RS0127505 or IAI_RS0112730 or IAI_RS0127505 or IAI_RS0112730

10. phosphoenolpyruvate synthase, EC 2.7.9.2
   ATP + Water + Pyruvate => AMP + 2 proton + Phosphoenolpyruvate + hydrogenphosphate  (cytoplasm)
   Genes: WP_019726089.1 or IAI_RS0109235

11. fructose-1-phosphate kinase, EC 2.7.1.56
   ATP + D-Fructose 1-phosphate => ADP + D-Fructose 1,6-bisphosphate + proton  (cytoplasm)
   Genes: unknown gene and (IAI_RS0120375 or WP_003112874.1)

12. Fructose-Bisphosphate Aldolase, EC 4.1.2.13
   D-Fructose 1,6-bisphosphate <=> Dihydroxyacetone phosphate + Glyceraldehyde 3-phosphate  (cytoplasm)
   Genes: 1051003.3.581_5.peg

13. Triose-Phosphate Isomerase, EC 5.3.1.1
   Dihydroxyacetone phosphate <=> Glyceraldehyde 3-phosphate  (cytoplasm)
   Genes: 1051003.3.5444_45.peg

14. Glyceraldehyde-3-Phosphate Dehydrogenase, EC 1.2.1.12, 1.2.1.59
   Glyceraldehyde 3-phosphate + Nicotinamide adenine dinucleotide + hydrogenphosphate <=> 3-Phospho-D-glyceroyl phosphate + proton + Nicotinamide adenine dinucleotide - reduced  (cytoplasm)
   Genes: 1051003.3.2492_13.peg or 1051003.3.3676_11.peg

15. Acylphosphatase, EC 3.6.1.7
   3-Phospho-D-glyceroyl phosphate + Water => 3-Phospho-D-glycerate + proton + hydrogenphosphate  (cytoplasm)
   Genes: IAI_RS0104975

16. Phosphoglycerate Kinase, EC 2.7.2.3
   3-Phospho-D-glycerate + ATP <=> 3-Phospho-D-glyceroyl phosphate + ADP  (cytoplasm)
   Genes: 1051003.3.578_30.peg

17. Diphosphoglyceromutase, EC 5.4.2.4
   3-Phospho-D-glyceroyl phosphate <=> 2,3-bisphosphonato-D-glycerate(5-) + proton  (cytoplasm)
   Genes: WP_019727044.1 or IAI_RS0117160 or IAI_RS0130390

18. D-Glyceraldehyde-3-phosphate:NADP+ oxidoreductase(phosphorylating), EC 1.2.1.13, 1.2.1.59
   Glyceraldehyde 3-phosphate + Nicotinamide adenine dinucleotide phosphate + hydrogenphosphate <=> 3-Phospho-D-glyceroyl phosphate + proton + Nicotinamide adenine dinucleotide phosphate - reduced  (cytoplasm)
   Genes: 1051003.3.2492_13.peg or 1051003.3.3482_15.peg

19. Phosphoglycerate Mutase, EC 5.4.2.1, 5.4.2.11, 5.4.2.12
   D-Glycerate 2-phosphate <=> 3-Phospho-D-glycerate  (cytoplasm)
   Genes: 1051003.3.5844_34.peg

20. Fructose-Bisphosphatase, EC 3.1.3.11
   D-Fructose 1,6-bisphosphate + Water => D-Fructose 6-phosphate + hydrogenphosphate  (cytoplasm)
   Genes: 1051003.3.5821_8.peg

21. beta-D-Glucose 6-phosphate ketol-isomerase, EC 5.3.1.9
   beta-D-glucose 6-phosphate <=> D-Fructose 6-phosphate  (cytoplasm)
   Genes: WP_003100194.1 or IAI_RS0127300

22. Phosphofructokinase, EC 2.7.1.11
   ATP + D-Fructose 6-phosphate => ADP + D-Fructose 1,6-bisphosphate + proton  (cytoplasm)

23. Glucose-6-Phosphate Isomerase, EC 5.3.1.9
   D-Glucose 6-phosphate <=> D-Fructose 6-phosphate  (cytoplasm)
   Genes: 1051003.3.5427_27.peg

24. aldose 1-epimerase (glucose), reversible, EC 5.1.3.3
   beta D-glucose <=> D-glucose  (cytoplasm)
   Genes: IAI_RS0118505 or IAI_RS0130920

25. Hexokinase (D-Glucose:ATP), EC 2.7.1.1, 2.7.1.2
   ATP + D-glucose => ADP + D-Glucose 6-phosphate + proton  (cytoplasm)
   Genes: WP_003114838.1 or IAI_RS0118550

26. alpha-D-Glucose 6-phosphate ketol-isomerase, EC 5.3.1.9
   D-Glucose 6-phosphate <=> beta-D-glucose 6-phosphate  (cytoplasm)
   Genes: WP_003100194.1 or IAI_RS0127300

27. Phosphoglucomutase, EC 5.4.2.2, 5.4.2.5, 5.4.2.8
   D-Glucose 1-phosphate <=> D-Glucose 6-phosphate  (cytoplasm)
   Genes: IAI_RS0130390

28. ATPD-glucose 6-phosphotransferase, EC 2.7.1.1
   ATP + beta D-glucose => ADP + beta-D-glucose 6-phosphate + proton  (cytoplasm)
   Genes: IAI_RS0118550 or WP_003114838.1

29. Phosphofructokinase, EC 2.7.1.11
   ATP + D-Tagatose 6-phosphate => ADP + proton + D-Tagatose 1,6-biphosphate  (cytoplasm)
   Genes: (WP_003112874.1 or IAI_RS0120375) and unknown gene

Subsystem: Glycolysis/gluconeogenesis